Cardiolipin Biosynthesis CL(18:1(9Z)/22:5(7Z,10Z,13Z,16Z,19Z)/20:2(11Z,14Z)/20:2(11Z,14Z)) (SMP0216173, PW217866)

Organism: Homo sapiens
Category: Metabolic

Description:
Cardiolipin (CL) is an important component of the inner mitochondrial membrane where it constitutes about 20% of the total lipid composition. It is essential for the optimal function of numerous enzymes that are involved in mitochondrial energy metabolism (Wikipedia). Cardiolipin biosynthesis occurs mainly in the mitochondria, but there also exists an alternative synthesis route for CDP-diacylglycerol that takes place in the endoplasmic reticulum. This second route may supplement this pathway. All membrane-localized enzymes are coloured dark green in the image. First, dihydroxyacetone phosphate (or glycerone phosphate) from glycolysis is used by the cytosolic enzyme glycerol-3-phosphate dehydrogenase [NAD(+)] to synthesize sn-glycerol 3-phosphate. Second, the mitochondrial outer membrane enzyme glycerol-3-phosphate acyltransferase esterifies an acyl-group to the sn-1 position of sn-glycerol 3-phosphate to form 1-acyl-sn-glycerol 3-phosphate (lysophosphatidic acid or LPA). Third, the enzyme 1-acyl-sn-glycerol-3-phosphate acyltransferase converts LPA into phosphatidic acid (PA or 1,2-diacyl-sn-glycerol 3-phosphate) by esterifying an acyl-group to the sn-2 position of the glycerol backbone. PA is then transferred to the inner mitochondrial membrane to continue cardiolipin synthesis. Fourth, magnesium-dependent phosphatidate cytidylyltransferase catalyzes the conversion of PA into CDP-diacylglycerol. Fifth, CDP-diacylglycerol--glycerol-3-phosphate 3-phosphatidyltransferase synthesizes phosphatidylglycerophosphate (PGP). Sixth, phosphatidylglycerophosphatase and protein-tyrosine phosphatase dephosphorylates PGP to form phosphatidylglycerol (PG). Last, cardiolipin synthase catalyzes the synthesis of cardiolipin by transferring a phosphatidyl group from a second CDP-diacylglycerol to PG. It requires a divalent metal cation cofactor.

Reactions among these elements:
1. Dihydroxyacetone phosphate + NADH => Glycerol 3-phosphate + NAD; enzyme: Glycerol-3-phosphate dehydrogenase [NAD(+)], cytoplasmic (GPD1)
2. Oleoyl-CoA + Glycerol 3-phosphate => Coenzyme A + LysoPA(18:1(9Z)/0:0); enzyme: Glycerol-3-phosphate acyltransferase (GPAM), glycerol-3-phosphate acyltransferase
3. LysoPA(18:1(9Z)/0:0) + Clupanodonoyl-CoA => PA(18:1(9Z)/22:5(7Z,10Z,13Z,16Z,19Z)) + Coenzyme A; enzyme: 1-Acyl-sn-glycerol-3-phosphate acyltransferase epsilon (AGPAT5)
4. Cytidine triphosphate + PA(18:1(9Z)/22:5(7Z,10Z,13Z,16Z,19Z)) => Pyrophosphate + CDP-DG(18:1(9Z)/22:5(7Z,10Z,13Z,16Z,19Z)); enzyme: Phosphatidate cytidylyltransferase 2 (CDS2)
5. CDP-DG(18:1(9Z)/22:5(7Z,10Z,13Z,16Z,19Z)) + Glycerol 3-phosphate => PGP(18:1(9Z)/22:5(7Z,10Z,13Z,16Z,19Z)) + Cytidine monophosphate; enzyme: CDP-diacylglycerol--glycerol-3-phosphate 3-phosphatidyltransferase, mitochondrial (PGS1)

Proteins:
Glycerol-3-phosphate dehydrogenase [NAD(+)], cytoplasmic (GPD1, P21695); 1-Acyl-sn-glycerol-3-phosphate acyltransferase epsilon (AGPAT5, Q9NUQ2); Phosphatidate cytidylyltransferase 2 (CDS2, O95674); CDP-diacylglycerol--glycerol-3-phosphate 3-phosphatidyltransferase, mitochondrial (PGS1, Q32NB8); Phosphatidylglycerophosphatase and protein-tyrosine phosphatase 1 (PTPMT1, Q8WUK0); Cardiolipin synthase (CRLS1, Q9UJA2); Glycerol-3-phosphate acyltransferase

Genes in the diagram:
GPAM

Metabolites:
CDP-DG(18:1(9Z)/22:5(7Z,10Z,13Z,16Z,19Z)); Clupanodonoyl-CoA; Coenzyme A; Cytidine monophosphate; Cytidine triphosphate; Dihydroxyacetone phosphate; Glycerol 3-phosphate; Hydrogen Ion; LysoPA(18:1(9Z)/0:0); NAD; NADH; Oleoyl-CoA; PA(18:1(9Z)/22:5(7Z,10Z,13Z,16Z,19Z)); PG(16:0/16:0); PGP(18:1(9Z)/22:5(7Z,10Z,13Z,16Z,19Z)); Phosphate; Pyrophosphate; Water

References:
PMID 16678169, PMID 21173190, PMID 22409430, PMID 16460752, PMID 24549054, PMID 7772607, PMID 14702039, PMID 17974005